A KEGG organism pathway
Organism: Mesorhizobium sp. WSM4904 (Prokaryotes > Bacteria > Alphaproteobacteria > Mesorhizobium)
Derived from the reference map by orthology, which does not show that the pathway is active here.
Only part of this genome's gene assignments is listed here.

## Genes
- glyA (QAZ47_07065): glycine hydroxymethyltransferase [K00600; EC 2.1.2.1]
- glyA (QAZ47_22250): glycine hydroxymethyltransferase [K00600; EC 2.1.2.1]

Name of this pathway: Folate transport and metabolism - Mesorhizobium sp. WSM4904
KEGG pathway mews04981
Class: Organismal Systems > Digestive system
